# Homologous recombination - Yersinia pestis Angola
KEGG pathway ypg03440
Organism: Yersinia pestis Angola (Prokaryotes > Bacteria > Enterobacteria > Yersinia)
Derived from the reference map by orthology, which does not show that the pathway is active here.
Class: Genetic Information Processing > Replication and repair

Homologous recombination (HR) is essential for the accurate repair of DNA double-strand breaks (DSBs), potentially lethal lesions. HR takes place in the late S-G2 phase of the cell cycle and involves the generation of a single-stranded region of DNA, followed by strand invasion, formation of a Holliday junction, DNA synthesis using the intact strand as a template, branch migration and resolution. It is investigated that RecA/Rad51 family proteins play a central role. The breast cancer susceptibility protein Brca2 and the RecQ helicase BLM (Bloom syndrome mutated) are tumor suppressors that maintain genome integrity, at least in part, through HR.

## Genes
- recJ (YpAngola_A3849): single-stranded-DNA-specific exonuclease RecJ [K07462; EC 3.1.-.-]
- ssb (YpAngola_A0749): single-strand binding protein [K03111]
- YpAngola_A4175: DNA replication and repair protein recF [K03629]
- recO (YpAngola_A3613): DNA repair protein RecO [K03584]
- recR (YpAngola_A2891): recombination protein RecR [K06187]
- recA (YpAngola_A0901): protein RecA [K03553]
- polA (YpAngola_A0023): DNA polymerase I [K02335; EC 2.7.7.7]
- ruvA (YpAngola_A2421): Holliday junction DNA helicase RuvA [K03550]
- ruvB (YpAngola_A2420): Holliday junction DNA helicase RuvB [K03551; EC 5.6.2.4]
- ruvC (YpAngola_A2423): crossover junction endodeoxyribonuclease RuvC [K01159; EC 3.1.21.10]
- recG (YpAngola_A0041): ATP-dependent DNA helicase RecG [K03655; EC 5.6.2.4]
- recB (YpAngola_A3231): exodeoxyribonuclease V, beta subunit [K03582; EC 3.1.11.5]
- recC (YpAngola_A3233): exodeoxyribonuclease V, gamma subunit [K03583; EC 3.1.11.5]
- recD (YpAngola_A3230): exodeoxyribonuclease V, alpha subunit [K03581; EC 3.1.11.5]
- dnaE (YpAngola_0106): DNA polymerase III, alpha subunit [K02337; EC 2.7.7.7]
- dnaE (YpAngola_A3420): DNA polymerase III, alpha subunit [K02337; EC 2.7.7.7]
- dnaN (YpAngola_A4176): DNA polymerase III, beta subunit [K02338; EC 2.7.7.7]
- dnaX (YpAngola_A2889): DNA polymerase III, subunits gamma and tau [K02343; EC 2.7.7.7]
- holA (YpAngola_A1844): DNA polymerase III, delta subunit [K02340; EC 2.7.7.7]
- holB (YpAngola_A3492): DNA polymerase III, delta' subunit [K02341; EC 2.7.7.7]
- dnaQ (YpAngola_A2682): DNA polymerase III, epsilon subunit [K02342; EC 2.7.7.7]
- holE (YpAngola_A1625): DNA polymerase III, theta subunit [K02345; EC 2.7.7.7]
- holC (YpAngola_A4046): DNA polymerase III, chi subunit [K02339; EC 2.7.7.7]
- holD (YpAngola_A0839): DNA polymerase III, psi subunit [K02344; EC 2.7.7.7]
- priA (YpAngola_A3812): primosomal protein n' [K04066; EC 5.6.2.4]
- priC (YpAngola_A2885): primosomal replication protein n'' [K04067]
